Biosynthesis of amino acids - Blautia sp. SC05B48
KEGG pathway blab01230
Organism: Blautia sp. SC05B48 (Prokaryotes > Bacteria > Clostridia > Blautia)
Projected from a reference pathway through KEGG orthologs, so not all of it need apply to this organism.
Class: Pathway map

Valine/isoleucine biosynthesis, pyruvate => valine / 2-oxobutanoate => isoleucine (module M00019, complete in this genome)
1) Pyruvate => (S)-2-Acetolactate. (S)-2-Acetolactate + CO2 <=> 2 Pyruvate (R00226, EC 2.2.1.6). Catalysed by acetolactate synthase I/II/III large subunit: ilvB (EYS05_01135), EYS05_05085, ilvB (EYS05_09610); acetolactate synthase I/III small subunit: ilvN (EYS05_09605), ilvN (EYS05_17045).
2) (S)-2-Acetolactate <=> 3-Hydroxy-3-methyl-2-oxobutanoic acid (R05071, EC 1.1.1.86). Catalysed by ketol-acid reductoisomerase: ilvC (EYS05_17040).
3) 3-Hydroxy-3-methyl-2-oxobutanoic acid => (R)-2,3-Dihydroxy-3-methylbutanoate. (R)-2,3-Dihydroxy-3-methylbutanoate + NADP+ <=> 3-Hydroxy-3-methyl-2-oxobutanoic acid + NADPH + H+ (R04440, EC 1.1.1.86). Catalysed by ketol-acid reductoisomerase: ilvC.
  Alternative to steps 2-3: (S)-2-Acetolactate => (R)-2,3-Dihydroxy-3-methylbutanoate. (R)-2,3-Dihydroxy-3-methylbutanoate + NADP+ <=> (S)-2-Acetolactate + NADPH + H+ (R04439, EC 1.1.1.86). Catalysed by ketol-acid reductoisomerase: ilvC.
4) (R)-2,3-Dihydroxy-3-methylbutanoate => 3-Methyl-2-oxobutanoic acid. (R)-2,3-Dihydroxy-3-methylbutanoate <=> 3-Methyl-2-oxobutanoic acid + H2O (R04441, EC 4.2.1.9). Catalysed by dihydroxy-acid dehydratase: ilvD (EYS05_01140).
5) 3-Methyl-2-oxobutanoic acid <=> L-Valine. L-Valine + 2-Oxoglutarate <=> 3-Methyl-2-oxobutanoic acid + L-Glutamate (R01214, EC 2.6.1.42). Catalysed by branched-chain amino acid aminotransferase: EYS05_12050.
6) New starting compound: 2-Oxobutanoate => (S)-2-Aceto-2-hydroxybutanoate. Pyruvate + 2-Oxobutanoate <=> (S)-2-Aceto-2-hydroxybutanoate + CO2 (R08648, EC 2.2.1.6). Catalysed by acetolactate synthase I/II/III large subunit: ilvB, EYS05_05085; acetolactate synthase I/III small subunit: ilvN.
7) (S)-2-Aceto-2-hydroxybutanoate <=> (R)-3-Hydroxy-3-methyl-2-oxopentanoate (R05069, EC 1.1.1.86). Catalysed by ketol-acid reductoisomerase: ilvC.
8) (R)-3-Hydroxy-3-methyl-2-oxopentanoate => (R)-2,3-Dihydroxy-3-methylpentanoate. (R)-2,3-Dihydroxy-3-methylpentanoate + NADP+ <=> (R)-3-Hydroxy-3-methyl-2-oxopentanoate + NADPH + H+ (R05068, EC 1.1.1.86). Catalysed by ketol-acid reductoisomerase: ilvC.
9) (R)-2,3-Dihydroxy-3-methylpentanoate => (S)-3-Methyl-2-oxopentanoic acid. (R)-2,3-Dihydroxy-3-methylpentanoate <=> (S)-3-Methyl-2-oxopentanoic acid + H2O (R05070, EC 4.2.1.9). Catalysed by dihydroxy-acid dehydratase: ilvD.
10) (S)-3-Methyl-2-oxopentanoic acid <=> L-Isoleucine. L-Isoleucine + 2-Oxoglutarate <=> (S)-3-Methyl-2-oxopentanoic acid + L-Glutamate (R02199, EC 2.6.1.42). Catalysed by branched-chain amino acid aminotransferase: EYS05_12050.

Lysine biosynthesis, DAP aminotransferase pathway, aspartate => lysine (module M00527, complete in this genome)
1) L-Aspartate => 4-Phospho-L-aspartate. ATP + L-Aspartate <=> ADP + 4-Phospho-L-aspartate (R00480, EC 2.7.2.4). Catalysed by aspartate kinase: EYS05_00215, EYS05_08585.
2) 4-Phospho-L-aspartate => L-Aspartate 4-semialdehyde. L-Aspartate 4-semialdehyde + Orthophosphate + NADP+ <=> 4-Phospho-L-aspartate + NADPH + H+ (R02291, EC 1.2.1.11). Catalysed by aspartate-semialdehyde dehydrogenase: asd (EYS05_00840).
3) L-Aspartate 4-semialdehyde => (2S,4S)-4-Hydroxy-2,3,4,5-tetrahydrodipicolinate. L-Aspartate 4-semialdehyde + Pyruvate <=> (2S,4S)-4-Hydroxy-2,3,4,5-tetrahydrodipicolinate + H2O (R10147, EC 4.3.3.7). Catalysed by 4-hydroxy-tetrahydrodipicolinate synthase: EYS05_08525.
4) (2S,4S)-4-Hydroxy-2,3,4,5-tetrahydrodipicolinate => 2,3,4,5-Tetrahydrodipicolinate. 2,3,4,5-Tetrahydrodipicolinate + NAD+ + H2O <=> (2S,4S)-4-Hydroxy-2,3,4,5-tetrahydrodipicolinate + NADH + H+ (R04198, EC 1.17.1.8). Catalysed by 4-hydroxy-tetrahydrodipicolinate reductase: EYS05_08530. Alternatively: 2,3,4,5-Tetrahydrodipicolinate + NADP+ + H2O <=> (2S,4S)-4-Hydroxy-2,3,4,5-tetrahydrodipicolinate + NADPH + H+ (R04199, EC 1.17.1.8). Catalysed by 4-hydroxy-tetrahydrodipicolinate reductase: EYS05_08530.
5) 2,3,4,5-Tetrahydrodipicolinate => LL-2,6-Diaminoheptanedioate. LL-2,6-Diaminoheptanedioate + 2-Oxoglutarate <=> 2,3,4,5-Tetrahydrodipicolinate + L-Glutamate + H2O (R07613, EC 2.6.1.83). Catalysed by LL-diaminopimelate aminotransferase: EYS05_00690.
6) LL-2,6-Diaminoheptanedioate <=> meso-2,6-Diaminoheptanedioate (R02735, EC 5.1.1.7). Catalysed by diaminopimelate epimerase: EYS05_09270.
7) meso-2,6-Diaminoheptanedioate => L-Lysine. meso-2,6-Diaminoheptanedioate <=> L-Lysine + CO2 (R00451, EC 4.1.1.20). Catalysed by diaminopimelate decarboxylase: EYS05_16575.

Histidine biosynthesis, PRPP => histidine (module M00026, complete in this genome)
1) 5-Phospho-alpha-D-ribose 1-diphosphate => 1-(5-Phospho-D-ribosyl)-ATP. 1-(5-Phospho-D-ribosyl)-ATP + Diphosphate <=> ATP + 5-Phospho-alpha-D-ribose 1-diphosphate (R01071, EC 2.4.2.17). Catalysed by ATP phosphoribosyltransferase: EYS05_15285; ATP phosphoribosyltransferase regulatory subunit: hisZ (EYS05_15280).
2) 1-(5-Phospho-D-ribosyl)-ATP => Phosphoribosyl-AMP. 1-(5-Phospho-D-ribosyl)-ATP + H2O <=> Phosphoribosyl-AMP + Diphosphate (R04035, EC 3.6.1.31). Catalysed by phosphoribosyl-AMP cyclohydrolase / phosphoribosyl-ATP pyrophosphohydrolase: EYS05_15300.
3) Phosphoribosyl-AMP => 5-(5-Phospho-D-ribosylaminoformimino)-1-(5-phosphoribosyl)-imidazole-4-carboxamide. Phosphoribosyl-AMP + H2O <=> 5-(5-Phospho-D-ribosylaminoformimino)-1-(5-phosphoribosyl)-imidazole-4-carboxamide (R04037, EC 3.5.4.19). Catalysed by phosphoribosyl-AMP cyclohydrolase / phosphoribosyl-ATP pyrophosphohydrolase: EYS05_15300.
4) 5-(5-Phospho-D-ribosylaminoformimino)-1-(5-phosphoribosyl)-imidazole-4-carboxamide <=> N-(5'-Phospho-D-1'-ribulosylformimino)-5-amino-1-(5''-phospho-D-ribosyl)-4-imidazolecarboxamide (R04640, EC 5.3.1.16). Catalysed by phosphoribosylformimino-5-aminoimidazole carboxamide ribotide isomerase: hisA (EYS05_08540).
5) N-(5'-Phospho-D-1'-ribulosylformimino)-5-amino-1-(5''-phospho-D-ribosyl)-4-imidazolecarboxamide => D-erythro-1-(Imidazol-4-yl)glycerol 3-phosphate. N-(5'-Phospho-D-1'-ribulosylformimino)-5-amino-1-(5''-phospho-D-ribosyl)-4-imidazolecarboxamide + L-Glutamine <=> D-erythro-1-(Imidazol-4-yl)glycerol 3-phosphate + 1-(5'-Phosphoribosyl)-5-amino-4-imidazolecarboxamide + L-Glutamate (R04558, EC 4.3.2.10). Catalysed by imidazole glycerol-phosphate synthase subunit HisF: hisF (EYS05_10915); imidazole glycerol-phosphate synthase subunit HisH: hisH (EYS05_10910).
6) D-erythro-1-(Imidazol-4-yl)glycerol 3-phosphate => 3-(Imidazol-4-yl)-2-oxopropyl phosphate. D-erythro-1-(Imidazol-4-yl)glycerol 3-phosphate <=> 3-(Imidazol-4-yl)-2-oxopropyl phosphate + H2O (R03457, EC 4.2.1.19). Catalysed by imidazoleglycerol-phosphate dehydratase: hisB (EYS05_15295).
7) 3-(Imidazol-4-yl)-2-oxopropyl phosphate => L-Histidinol phosphate. L-Histidinol phosphate + 2-Oxoglutarate <=> 3-(Imidazol-4-yl)-2-oxopropyl phosphate + L-Glutamate (R03243, EC 2.6.1.9). Catalysed by histidinol-phosphate aminotransferase: EYS05_09150.
8) L-Histidinol phosphate => L-Histidinol. L-Histidinol phosphate + H2O <=> L-Histidinol + Orthophosphate (R03013, EC 3.1.3.15). Catalysed by histidinol-phosphatase (PHP family): EYS05_11000.
9) L-Histidinol => L-Histidinal. L-Histidinol + NAD+ <=> L-Histidinal + NADH + H+ (R03012, EC 1.1.1.23). Catalysed by histidinol dehydrogenase: hisD (EYS05_15290).
10) L-Histidinal => L-Histidine. L-Histidinal + H2O + NAD+ <=> L-Histidine + NADH + H+ (R01163, EC 1.1.1.23). Catalysed by histidinol dehydrogenase: hisD.

Tryptophan biosynthesis, chorismate => tryptophan (module M00023, complete in this genome)
1) Chorismate => Anthranilate. Chorismate + Ammonia <=> Anthranilate + Pyruvate + H2O (R00985, EC 4.1.3.27). Catalysed by anthranilate synthase component I: trpE (EYS05_02170); anthranilate synthase component II: EYS05_02165. Alternatively: Chorismate + L-Glutamine <=> Anthranilate + Pyruvate + L-Glutamate (R00986, EC 4.1.3.27). Catalysed by anthranilate synthase component I: trpE; anthranilate synthase component II: EYS05_02165.
2) Anthranilate => N-(5-Phospho-D-ribosyl)anthranilate. N-(5-Phospho-D-ribosyl)anthranilate + Diphosphate <=> Anthranilate + 5-Phospho-alpha-D-ribose 1-diphosphate (R01073, EC 2.4.2.18). Catalysed by anthranilate phosphoribosyltransferase: trpD (EYS05_02160).
3) N-(5-Phospho-D-ribosyl)anthranilate <=> 1-(2-Carboxyphenylamino)-1-deoxy-D-ribulose 5-phosphate (R03509, EC 5.3.1.24). Catalysed by phosphoribosylanthranilate isomerase: EYS05_02150.
4) 1-(2-Carboxyphenylamino)-1-deoxy-D-ribulose 5-phosphate => Indoleglycerol phosphate. 1-(2-Carboxyphenylamino)-1-deoxy-D-ribulose 5-phosphate <=> Indoleglycerol phosphate + CO2 + H2O (R03508, EC 4.1.1.48). Catalysed by indole-3-glycerol phosphate synthase: trpC (EYS05_02155).
5) Indoleglycerol phosphate => L-Tryptophan. L-Serine + Indoleglycerol phosphate <=> L-Tryptophan + D-Glyceraldehyde 3-phosphate + H2O (R02722, EC 4.2.1.20). Catalysed by tryptophan synthase alpha chain: EYS05_02140; tryptophan synthase beta chain: trpB (EYS05_02145).

Glycolysis, core module involving three-carbon compounds (module M00002, complete in this genome)
1) Glycerone phosphate <=> D-Glyceraldehyde 3-phosphate. D-Glyceraldehyde 3-phosphate <=> Glycerone phosphate (R01015, EC 5.3.1.1). Catalysed by triosephosphate isomerase (TIM): EYS05_11015.
2) D-Glyceraldehyde 3-phosphate <=> 3-Phospho-D-glyceroyl phosphate. D-Glyceraldehyde 3-phosphate + Orthophosphate + NAD+ <=> 3-Phospho-D-glyceroyl phosphate + NADH + H+ (R01061, EC 1.2.1.12). Catalysed by glyceraldehyde 3-phosphate dehydrogenase (phosphorylating): gap (EYS05_11005).
3) 3-Phospho-D-glyceroyl phosphate <=> 3-Phospho-D-glycerate. ATP + 3-Phospho-D-glycerate <=> ADP + 3-Phospho-D-glyceroyl phosphate (R01512, EC 2.7.2.3). Catalysed by phosphoglycerate kinase: EYS05_11010.
4) 3-Phospho-D-glycerate <=> 2-Phospho-D-glycerate. 2-Phospho-D-glycerate <=> 3-Phospho-D-glycerate (R01518, EC 5.4.2.12). Catalysed by 2,3-bisphosphoglycerate-independent phosphoglycerate mutase: EYS05_11040.
5) 2-Phospho-D-glycerate <=> Phosphoenolpyruvate. 2-Phospho-D-glycerate <=> Phosphoenolpyruvate + H2O (R00658, EC 4.2.1.11). Catalysed by enolase 1/2/3: EYS05_12405, EYS05_17135.
6) Phosphoenolpyruvate => Pyruvate. ATP + Pyruvate <=> ADP + Phosphoenolpyruvate (R00200, EC 2.7.1.40). Catalysed by pyruvate kinase: pyk (EYS05_16580).

Threonine biosynthesis, aspartate => homoserine => threonine (module M00018, complete in this genome)
1) L-Aspartate => 4-Phospho-L-aspartate. Reaction R00480 (EYS05_00215, EYS05_08585), as in step 1 of module M00527.
2) 4-Phospho-L-aspartate => L-Aspartate 4-semialdehyde. Reaction R02291 (asd), as in step 2 of module M00527.
3) L-Aspartate 4-semialdehyde => L-Homoserine. L-Homoserine + NAD+ <=> L-Aspartate 4-semialdehyde + NADH + H+ (R01773, EC 1.1.1.3). Catalysed by homoserine dehydrogenase: EYS05_08580, EYS05_11035. Alternatively: L-Homoserine + NADP+ <=> L-Aspartate 4-semialdehyde + NADPH + H+ (R01775, EC 1.1.1.3). Catalysed by homoserine dehydrogenase: EYS05_08580, EYS05_11035.
4) L-Homoserine => O-Phospho-L-homoserine. ATP + L-Homoserine <=> ADP + O-Phospho-L-homoserine (R01771, EC 2.7.1.39). Catalysed by phosphoserine / homoserine phosphotransferase: thrH (EYS05_14155).
5) O-Phospho-L-homoserine => L-Threonine. O-Phospho-L-homoserine + H2O <=> L-Threonine + Orthophosphate (R01466, EC 4.2.3.1). Catalysed by threonine synthase: EYS05_16900.

Ornithine biosynthesis, glutamate => ornithine (module M00028, complete in this genome)
1) L-Glutamate => N-Acetyl-L-glutamate. Acetyl-CoA + L-Glutamate <=> CoA + N-Acetyl-L-glutamate (R00259, EC 2.3.1.1). Catalysed by glutamate N-acetyltransferase / amino-acid N-acetyltransferase: argJ (EYS05_09975).
2) N-Acetyl-L-glutamate => N-Acetyl-L-glutamate 5-phosphate. ATP + N-Acetyl-L-glutamate <=> ADP + N-Acetyl-L-glutamate 5-phosphate (R02649, EC 2.7.2.8). Catalysed by acetylglutamate kinase: argB (EYS05_09980).
3) N-Acetyl-L-glutamate 5-phosphate => N-Acetyl-L-glutamate 5-semialdehyde. N-Acetyl-L-glutamate 5-semialdehyde + Orthophosphate + NADP+ <=> N-Acetyl-L-glutamate 5-phosphate + NADPH + H+ (R03443, EC 1.2.1.38). Catalysed by N-acetyl-gamma-glutamyl-phosphate reductase: EYS05_09970.
4) N-Acetyl-L-glutamate 5-semialdehyde => N-Acetylornithine. N-Acetylornithine + 2-Oxoglutarate <=> N-Acetyl-L-glutamate 5-semialdehyde + L-Glutamate (R02283, EC 2.6.1.11). Catalysed by acetylornithine/N-succinyldiaminopimelate aminotransferase: EYS05_02020, EYS05_09985.
5) N-Acetylornithine => L-Ornithine. N-Acetylornithine + L-Glutamate <=> L-Ornithine + N-Acetyl-L-glutamate (R02282, EC 2.3.1.35). Catalysed by glutamate N-acetyltransferase / amino-acid N-acetyltransferase: argJ.

Pentose phosphate pathway, non-oxidative phase, fructose-6P => ribose-5P (module M00007, complete in this genome)
1) D-Fructose 6-phosphate + D-Glyceraldehyde 3-phosphate <=> D-Erythrose 4-phosphate + D-Xylulose 5-phosphate (R01067, EC 2.2.1.1). Catalysed by transketolase: EYS05_03645, EYS05_03650, EYS05_07485, EYS05_07490.
2) D-Erythrose 4-phosphate + D-Fructose 6-phosphate <=> Sedoheptulose 7-phosphate + D-Glyceraldehyde 3-phosphate. Sedoheptulose 7-phosphate + D-Glyceraldehyde 3-phosphate <=> D-Erythrose 4-phosphate + D-Fructose 6-phosphate (R08575, EC 2.2.1.2). Catalysed by transaldolase: fsa (EYS05_03655).
3) Sedoheptulose 7-phosphate + D-Glyceraldehyde 3-phosphate <=> D-Ribose 5-phosphate + D-Xylulose 5-phosphate (R01641, EC 2.2.1.1). Catalysed by transketolase: EYS05_03645, EYS05_03650, EYS05_07485, EYS05_07490.
4) D-Xylulose 5-phosphate <=> D-Ribulose 5-phosphate. D-Ribulose 5-phosphate <=> D-Xylulose 5-phosphate (R01529, EC 5.1.3.1). Catalysed by ribulose-phosphate 3-epimerase: rpe (EYS05_09370).
5) D-Ribulose 5-phosphate <=> D-Ribose 5-phosphate. D-Ribose 5-phosphate <=> D-Ribulose 5-phosphate (R01056, EC 5.3.1.6). Catalysed by ribose 5-phosphate isomerase B: rpiB (EYS05_01230).

Serine biosynthesis, glycerate-3P => serine (module M00020, complete in this genome)
1) 3-Phospho-D-glycerate <=> 3-Phosphonooxypyruvate. 3-Phospho-D-glycerate + NAD+ <=> 3-Phosphonooxypyruvate + NADH + H+ (R01513, EC 1.1.1.95). Catalysed by D-3-phosphoglycerate dehydrogenase / 2-oxoglutarate reductase: EYS05_01125.
2) 3-Phosphonooxypyruvate <=> O-Phospho-L-serine. O-Phospho-L-serine + 2-Oxoglutarate <=> 3-Phosphonooxypyruvate + L-Glutamate (R04173, EC 2.6.1.52). Catalysed by phosphoserine aminotransferase: serC (EYS05_01130).
3) O-Phospho-L-serine => L-Serine. O-Phospho-L-serine + H2O <=> L-Serine + Orthophosphate (R00582, EC 3.1.3.3). Catalysed by phosphoserine / homoserine phosphotransferase: thrH.

Citrate cycle, first carbon oxidation, oxaloacetate => 2-oxoglutarate (module M00010, complete in this genome)
1) Oxaloacetate + Acetyl-CoA => Citrate. Citrate + CoA <=> Acetyl-CoA + H2O + Oxaloacetate (R00351, EC 2.3.3.1, 2.3.3.5). Catalysed by citrate synthase: EYS05_12555, EYS05_16040.
2) Citrate => Isocitrate. Citrate <=> cis-Aconitate + H2O (R01325, EC 4.2.1.3). Catalysed by aconitate hydratase: EYS05_08435. Then: Isocitrate <=> cis-Aconitate + H2O (R01900, EC 4.2.1.3). Catalysed by aconitate hydratase: EYS05_08435. Alternatively: Citrate <=> Isocitrate (R01324, EC 4.2.1.3). Catalysed by aconitate hydratase: EYS05_08435.
3) Isocitrate => 2-Oxoglutarate. Isocitrate + NADP+ <=> Oxalosuccinate + NADPH + H+ (R01899, EC 1.1.1.42). Catalysed by isocitrate dehydrogenase: EYS05_16640. Then: Oxalosuccinate <=> 2-Oxoglutarate + CO2 (R00268, EC 1.1.1.42). Catalysed by isocitrate dehydrogenase: EYS05_16640. Alternatively: Isocitrate + NADP+ <=> 2-Oxoglutarate + CO2 + NADPH + H+ (R00267, EC 1.1.1.42). Catalysed by isocitrate dehydrogenase: EYS05_16640.

Proline biosynthesis, glutamate => proline (module M00015, complete in this genome)
1) L-Glutamate => L-Glutamyl 5-phosphate. ATP + L-Glutamate <=> ADP + L-Glutamyl 5-phosphate (R00239, EC 2.7.2.11). Catalysed by glutamate 5-kinase: proB (EYS05_14910).
2) L-Glutamyl 5-phosphate => L-Glutamate 5-semialdehyde. L-Glutamate 5-semialdehyde + Orthophosphate + NADP+ <=> L-Glutamyl 5-phosphate + NADPH + H+ (R03313, EC 1.2.1.41). Catalysed by glutamate-5-semialdehyde dehydrogenase: EYS05_14925.
3) L-Glutamate 5-semialdehyde => (S)-1-Pyrroline-5-carboxylate. L-Glutamate 5-semialdehyde <=> (S)-1-Pyrroline-5-carboxylate + H2O (R03314). Non-enzymatic.
4) (S)-1-Pyrroline-5-carboxylate => L-Proline. L-Proline + NADP+ <=> (S)-1-Pyrroline-5-carboxylate + NADPH + H+ (R01251, EC 1.5.1.2). Catalysed by pyrroline-5-carboxylate reductase: proC (EYS05_02655).

Arginine biosynthesis, ornithine => arginine (module M00844, complete in this genome)
1) Carbamoyl phosphate + L-Ornithine => L-Citrulline. Carbamoyl phosphate + L-Ornithine <=> Orthophosphate + L-Citrulline (R01398, EC 2.1.3.3). Catalysed by ornithine carbamoyltransferase: argF (EYS05_06250).
2) L-Citrulline + L-Aspartate => N-(L-Arginino)succinate. ATP + L-Citrulline + L-Aspartate <=> AMP + Diphosphate + N-(L-Arginino)succinate (R01954, EC 6.3.4.5). Catalysed by argininosuccinate synthase: EYS05_09965.
3) N-(L-Arginino)succinate => L-Arginine + Fumarate. N-(L-Arginino)succinate <=> Fumarate + L-Arginine (R01086, EC 4.3.2.1). Catalysed by argininosuccinate lyase: argH (EYS05_00845).

Cysteine biosynthesis, serine => cysteine (module M00021, complete in this genome)
1) L-Serine => O-Acetyl-L-serine. L-Serine + Acetyl-CoA <=> O-Acetyl-L-serine + CoA (R00586, EC 2.3.1.30). Catalysed by serine O-acetyltransferase: EYS05_11985.
2) O-Acetyl-L-serine + Hydrogen sulfide => L-Cysteine. O-Acetyl-L-serine + Hydrogen sulfide <=> L-Cysteine + Acetate (R00897, EC 2.5.1.47). Catalysed by cysteine synthase: cysK (EYS05_08315).

Lysine biosynthesis, succinyl-DAP pathway, aspartate => lysine (module M00016, partly present)
1) L-Aspartate => 4-Phospho-L-aspartate. Reaction R00480 (EYS05_00215, EYS05_08585), as in step 1 of module M00527.
2) 4-Phospho-L-aspartate => L-Aspartate 4-semialdehyde. Reaction R02291 (asd), as in step 2 of module M00527.
3) L-Aspartate 4-semialdehyde => (2S,4S)-4-Hydroxy-2,3,4,5-tetrahydrodipicolinate. Reaction R10147 (EYS05_08525), as in step 3 of module M00527.
4) (2S,4S)-4-Hydroxy-2,3,4,5-tetrahydrodipicolinate => 2,3,4,5-Tetrahydrodipicolinate. Reaction R04198 (EYS05_08530), as in step 4 of module M00527. Alternatively: Reaction R04199 (EYS05_08530), as in step 4 of module M00527.
5) 2,3,4,5-Tetrahydrodipicolinate => N-Succinyl-2-L-amino-6-oxoheptanedioate. Reaction R04365. No gene is listed for this step.
6) N-Succinyl-2-L-amino-6-oxoheptanedioate => N-Succinyl-LL-2,6-diaminoheptanedioate. N-Succinyl-LL-2,6-diaminoheptanedioate + 2-Oxoglutarate <=> N-Succinyl-2-L-amino-6-oxoheptanedioate + L-Glutamate (R04475, EC 2.6.1.17). Catalysed by acetylornithine/N-succinyldiaminopimelate aminotransferase: EYS05_02020, EYS05_09985.
7) N-Succinyl-LL-2,6-diaminoheptanedioate => LL-2,6-Diaminoheptanedioate. N-Succinyl-LL-2,6-diaminoheptanedioate + H2O <=> Succinate + LL-2,6-Diaminoheptanedioate (R02734, EC 3.5.1.18). Catalysed by succinyl-diaminopimelate desuccinylase: EYS05_02735.
8) LL-2,6-Diaminoheptanedioate => meso-2,6-Diaminoheptanedioate. Reaction R02735 (EYS05_09270), as in step 6 of module M00527.
9) meso-2,6-Diaminoheptanedioate => L-Lysine. Reaction R00451 (EYS05_16575), as in step 7 of module M00527.

Methionine biosynthesis, aspartate => homoserine => methionine (module M00017, partly present)
1) L-Aspartate => 4-Phospho-L-aspartate. Reaction R00480 (EYS05_00215, EYS05_08585), as in step 1 of module M00527.
2) 4-Phospho-L-aspartate => L-Aspartate 4-semialdehyde. Reaction R02291 (asd), as in step 2 of module M00527.
3) L-Aspartate 4-semialdehyde => L-Homoserine. Reaction R01773 (EYS05_08580, EYS05_11035), as in step 3 of module M00018. Alternatively: Reaction R01775 (EYS05_08580, EYS05_11035), as in step 3 of module M00018.
4) L-Homoserine => O-Succinyl-L-homoserine. Succinyl-CoA + L-Homoserine <=> CoA + O-Succinyl-L-homoserine (R01777, EC 2.3.1.46). Catalysed by homoserine O-succinyltransferase/O-acetyltransferase: metA (EYS05_14250).
5) O-Succinyl-L-homoserine => L-Cystathionine. Reaction R03260. No gene is listed for this step.
6) From the product of step 3: L-Homoserine => O-Phospho-L-homoserine. Reaction R01771 (thrH), as in step 4 of module M00018.
7) O-Phospho-L-homoserine => L-Cystathionine. Reaction R13363. No gene is listed for this step.
8) L-Cystathionine => L-Homocysteine. L-Cystathionine + H2O <=> L-Homocysteine + Ammonia + Pyruvate (R01286, EC 4.4.1.13). Catalysed by cysteine-S-conjugate beta-lyase: EYS05_02730.
9) L-Homocysteine => L-Methionine. 5-Methyltetrahydrofolate + L-Homocysteine <=> Tetrahydrofolate + L-Methionine (R00946, EC 2.1.1.13). Catalysed by 5-methyltetrahydrofolate--homocysteine methyltransferase: EYS05_01035.

Shikimate pathway, phosphoenolpyruvate + erythrose-4P => chorismate (module M00022, partly present)
1) Phosphoenolpyruvate + D-Erythrose 4-phosphate => 2-Dehydro-3-deoxy-D-arabino-heptonate 7-phosphate. Phosphoenolpyruvate + D-Erythrose 4-phosphate + H2O <=> 2-Dehydro-3-deoxy-D-arabino-heptonate 7-phosphate + Orthophosphate (R01826, EC 2.5.1.54). Catalysed by 3-deoxy-7-phosphoheptulonate synthase: EYS05_10965.
2) 2-Dehydro-3-deoxy-D-arabino-heptonate 7-phosphate => 3-Dehydroquinate. 2-Dehydro-3-deoxy-D-arabino-heptonate 7-phosphate <=> 3-Dehydroquinate + Orthophosphate (R03083, EC 4.2.3.4). Catalysed by 3-dehydroquinate synthase: aroB (EYS05_16110).
3) 3-Dehydroquinate => 3-Dehydroshikimate. 3-Dehydroquinate <=> 3-Dehydroshikimate + H2O (R03084, EC 4.2.1.10). Catalysed by 3-dehydroquinate dehydratase I: EYS05_11225.
4) 3-Dehydroshikimate => Shikimate. Reaction R02413. No gene is listed for this step.
5) Shikimate => Shikimate 3-phosphate. ATP + Shikimate <=> ADP + Shikimate 3-phosphate (R02412, EC 2.7.1.71). Catalysed by shikimate kinase: EYS05_06760, EYS05_11190, EYS05_12565.
6) Shikimate 3-phosphate => 5-O-(1-Carboxyvinyl)-3-phosphoshikimate. Phosphoenolpyruvate + Shikimate 3-phosphate <=> Orthophosphate + 5-O-(1-Carboxyvinyl)-3-phosphoshikimate (R03460, EC 2.5.1.19). Catalysed by 3-phosphoshikimate 1-carboxyvinyltransferase: aroA (EYS05_16335).
7) 5-O-(1-Carboxyvinyl)-3-phosphoshikimate => Chorismate. 5-O-(1-Carboxyvinyl)-3-phosphoshikimate <=> Chorismate + Orthophosphate (R01714, EC 4.2.3.5). Catalysed by chorismate synthase: aroC (EYS05_16595).

Phenylalanine biosynthesis, chorismate => phenylpyruvate => phenylalanine (module M00024, partly present)
1) Chorismate <=> Prephenate (R01715, EC 5.4.99.5). Catalysed by chorismate mutase: EYS05_08575; chorismate mutase / prephenate dehydratase: pheA (EYS05_00590).
2) Prephenate => Phenylpyruvate. Prephenate <=> Phenylpyruvate + H2O + CO2 (R01373, EC 4.2.1.51). Catalysed by chorismate mutase / prephenate dehydratase: pheA.
3) Phenylpyruvate => L-Phenylalanine. L-Phenylalanine + 2-Oxoglutarate <=> Phenylpyruvate + L-Glutamate (R00694, EC 2.6.1.1, 2.6.1.9). Catalysed by histidinol-phosphate aminotransferase: EYS05_09150; aspartate aminotransferase: EYS05_08500.

Tyrosine biosynthesis, chorismate => HPP => tyrosine (module M00025, partly present)
1) Chorismate => Prephenate. Reaction R01715 (EYS05_08575, pheA), as in step 1 of module M00024.
2) Prephenate => 3-(4-Hydroxyphenyl)pyruvate. Prephenate + NAD+ <=> 3-(4-Hydroxyphenyl)pyruvate + CO2 + NADH + H+ (R01728, EC 1.3.1.12). Catalysed by prephenate dehydrogenase: EYS05_16330.
3) 3-(4-Hydroxyphenyl)pyruvate => L-Tyrosine. L-Tyrosine + 2-Oxoglutarate <=> 3-(4-Hydroxyphenyl)pyruvate + L-Glutamate (R00734, EC 2.6.1.1, 2.6.1.9). Catalysed by histidinol-phosphate aminotransferase: EYS05_09150; aspartate aminotransferase: EYS05_08500.

Isoleucine biosynthesis, pyruvate => 2-oxobutanoate (module M00535, partly present)
1) Pyruvate => (R)-2-Methylmalate. Reaction R07399. No gene is listed for this step.
2) (R)-2-Methylmalate => 2-Methylmaleate. (R)-2-Methylmalate <=> 2-Methylmaleate + H2O (R03896, EC 4.2.1.35). Catalysed by 3-isopropylmalate/(R)-2-methylmalate dehydratase large subunit: EYS05_14020, EYS05_14030; 3-isopropylmalate/(R)-2-methylmalate dehydratase small subunit: leuD (EYS05_14015), EYS05_14025.
3) 2-Methylmaleate => D-erythro-3-Methylmalate. 2-Methylmaleate + H2O <=> D-erythro-3-Methylmalate (R03898, EC 4.2.1.35). Catalysed by 3-isopropylmalate/(R)-2-methylmalate dehydratase large subunit: EYS05_14020, EYS05_14030; 3-isopropylmalate/(R)-2-methylmalate dehydratase small subunit: leuD, EYS05_14025.
4) D-erythro-3-Methylmalate => 2-Oxobutanoate. 2-Oxobutanoate + CO2 + NADH + H+ <=> D-erythro-3-Methylmalate + NAD+ (R00994, EC 1.1.1.85). Catalysed by 3-isopropylmalate dehydrogenase: leuB (EYS05_01145).

Cysteine biosynthesis, methionine => cysteine (module M00609, partly present)
1) L-Methionine => S-Adenosyl-L-methionine. Orthophosphate + Diphosphate + S-Adenosyl-L-methionine <=> ATP + L-Methionine + H2O (R00177, EC 2.5.1.6). Catalysed by S-adenosylmethionine synthetase: EYS05_05590, EYS05_06710.
2) S-Adenosyl-L-methionine => S-Adenosyl-L-homocysteine. Reaction R10404. No gene is listed for this step.
3) S-Adenosyl-L-homocysteine => S-Ribosyl-L-homocysteine. S-Adenosyl-L-homocysteine + H2O <=> S-Ribosyl-L-homocysteine + Adenine (R00194, EC 3.2.2.9). Catalysed by adenosylhomocysteine nucleosidase: EYS05_03840.
4) S-Ribosyl-L-homocysteine => L-Homocysteine. S-Ribosyl-L-homocysteine <=> (S)-4,5-Dihydroxypentane-2,3-dione + L-Homocysteine (R01291, EC 4.4.1.21). Catalysed by S-ribosylhomocysteine lyase: EYS05_14600.
5) L-Homocysteine => L-Cystathionine. Reaction R10305. No gene is listed for this step.
6) L-Cystathionine => L-Cysteine. Reaction R01001. No gene is listed for this step.

Formaldehyde assimilation, ribulose monophosphate pathway (module M00345, partly present)
1) D-Ribulose 5-phosphate + Formaldehyde <=> D-arabino-Hex-3-ulose 6-phosphate. Reaction R05338. No gene is listed for this step.
2) D-arabino-Hex-3-ulose 6-phosphate <=> D-Fructose 6-phosphate. Reaction R05339. No gene is listed for this step.
3) D-Fructose 6-phosphate <=> D-Fructose 1,6-bisphosphate. ATP + D-Fructose 6-phosphate <=> ADP + D-Fructose 1,6-bisphosphate (R00756, EC 2.7.1.11). Catalysed by 6-phosphofructokinase 1: pfkA (EYS05_06280); ATP-dependent phosphofructokinase / diphosphate-dependent phosphofructokinase: EYS05_01375, EYS05_03680.
4) D-Fructose 1,6-bisphosphate <=> D-Glyceraldehyde 3-phosphate. D-Fructose 1,6-bisphosphate <=> Glycerone phosphate + D-Glyceraldehyde 3-phosphate (R01068, EC 4.1.2.13). Catalysed by fructose-bisphosphate aldolase, class II: fba (EYS05_11690), EYS05_12495.

Further reactions
  L-2-Amino-6-oxoheptanedioate => meso-2,6-Diaminoheptanedioate. meso-2,6-Diaminoheptanedioate + NADP+ + H2O <=> L-2-Amino-6-oxoheptanedioate + Ammonia + NADPH + H+ (R02755, EC 1.4.1.16). Catalysed by diaminopimelate dehydrogenase: EYS05_10165.
  L-Threonine => 2-Oxobutanoate. L-Threonine <=> 2-Oxobutanoate + Ammonia (R00996, EC 4.3.1.19). Catalysed by threonine dehydratase: EYS05_16430.
  L-Arogenate => L-Phenylalanine. L-Arogenate <=> L-Phenylalanine + H2O + CO2 (R00691, EC 4.2.1.51). Catalysed by chorismate mutase / prephenate dehydratase: pheA.
  D-Ribose 5-phosphate => 5-Phospho-alpha-D-ribose 1-diphosphate. ATP + D-Ribose 5-phosphate <=> AMP + 5-Phospho-alpha-D-ribose 1-diphosphate (R01049, EC 2.7.6.1). Catalysed by ribose-phosphate pyrophosphokinase: EYS05_03795, EYS05_16785.
  3-Methyl-2-oxobutanoic acid => alpha-Isopropylmalate. alpha-Isopropylmalate + CoA <=> Acetyl-CoA + 3-Methyl-2-oxobutanoic acid + H2O (R01213, EC 2.3.3.13). Catalysed by 2-isopropylmalate synthase: EYS05_16915.
  alpha-Isopropylmalate => (2R,3S)-3-Isopropylmalate. (2R,3S)-3-Isopropylmalate <=> alpha-Isopropylmalate (R10170, EC 4.2.1.33). Catalysed by 3-isopropylmalate/(R)-2-methylmalate dehydratase large subunit: EYS05_14020, EYS05_14030; 3-isopropylmalate/(R)-2-methylmalate dehydratase small subunit: leuD, EYS05_14025.
  (2R,3S)-3-Isopropylmalate => 4-Methyl-2-oxopentanoate. (2R,3S)-3-Isopropylmalate + NAD+ <=> 4-Methyl-2-oxopentanoate + CO2 + NADH + H+ (R10052, EC 1.1.1.85). Catalysed by 3-isopropylmalate dehydrogenase: leuB.
  L-Aspartate <=> Oxaloacetate. L-Aspartate + 2-Oxoglutarate <=> Oxaloacetate + L-Glutamate (R00355, EC 2.6.1.1). Catalysed by aspartate aminotransferase: EYS05_08500.
  L-Aspartate => L-Asparagine. ATP + L-Aspartate + Ammonia <=> AMP + Diphosphate + L-Asparagine (R00483, EC 6.3.1.1). Catalysed by aspartate--ammonia ligase: EYS05_09295.
  L-Aspartate => L-Asparagine. ATP + L-Aspartate + L-Glutamine + H2O <=> AMP + Diphosphate + L-Asparagine + L-Glutamate (R00578, EC 6.3.5.4). Catalysed by asparagine synthase (glutamine-hydrolysing): asnB (EYS05_15505).
  L-Glutamate => L-Glutamine. ATP + L-Glutamate + Ammonia <=> ADP + Orthophosphate + L-Glutamine (R00253, EC 6.3.1.2). Catalysed by glutamine synthetase: glnA (EYS05_00720), EYS05_00750, EYS05_10825.
  L-Glutamine => L-Glutamate. 2 L-Glutamate + NADP+ <=> L-Glutamine + 2-Oxoglutarate + NADPH + H+ (R00114, EC 1.4.1.13). Catalysed by glutamate synthase (NADPH) large chain: gltB (EYS05_00730); glutamate synthase (NADPH) small chain: EYS05_00725, gltA (EYS05_14810).
  L-Threonine <=> Glycine. L-Threonine <=> Glycine + Acetaldehyde (R00751, EC 4.1.2.48). Catalysed by threonine aldolase: EYS05_02660.
  L-Serine => Pyruvate. L-Serine <=> Pyruvate + Ammonia (R00220, EC 4.3.1.17, 4.3.1.19). Catalysed by L-serine dehydratase: sdaAB (EYS05_02075), sdaAA (EYS05_02080); threonine dehydratase: EYS05_16430.
  2-Oxoglutarate <=> L-Glutamate. L-Alanine + 2-Oxoglutarate <=> Pyruvate + L-Glutamate (R00258, EC 2.6.1.2). Catalysed by alanine-synthesizing transaminase: EYS05_12550.
  (S)-1-Pyrroline-5-carboxylate => L-Proline. L-Proline + NAD+ <=> (S)-1-Pyrroline-5-carboxylate + NADH + H+ (R01248, EC 1.5.1.2). Catalysed by pyrroline-5-carboxylate reductase: proC.
  O-Phospho-L-serine => L-Cysteine. O-Phospho-L-serine + Hydrogen sulfide <=> L-Cysteine + Orthophosphate (R07274, EC 2.5.1.47). Catalysed by cysteine synthase: cysK.
  L-Histidinol => L-Histidine. L-Histidinol + 2 NAD+ + H2O <=> L-Histidine + 2 NADH + 2 H+ (R01158, EC 1.1.1.23). Catalysed by histidinol dehydrogenase: hisD.
  L-Leucine <=> 4-Methyl-2-oxopentanoate. L-Leucine + 2-Oxoglutarate <=> 4-Methyl-2-oxopentanoate + L-Glutamate (R01090, EC 2.6.1.42). Catalysed by branched-chain amino acid aminotransferase: EYS05_12050.

Modules complete in this genome
  Lysine biosynthesis, DAP dehydrogenase pathway, aspartate => lysine (M00526)
  Lysine biosynthesis, DAP aminotransferase pathway, aspartate => lysine (M00527)
  Valine/isoleucine biosynthesis, pyruvate => valine / 2-oxobutanoate => isoleucine (M00019)
  Serine biosynthesis, glycerate-3P => serine (M00020)
  Cysteine biosynthesis, serine => cysteine (M00021)
  Tryptophan biosynthesis, chorismate => tryptophan (M00023)
  Histidine biosynthesis, PRPP => histidine (M00026)
  Ornithine biosynthesis, glutamate => ornithine (M00028)
  Citrate cycle, first carbon oxidation, oxaloacetate => 2-oxoglutarate (M00010)
  Glycolysis, core module involving three-carbon compounds (M00002)
  PRPP biosynthesis, ribose-5P => PRPP (M00005)
  Pentose phosphate pathway, non-oxidative phase, fructose-6P => ribose-5P (M00007)
  Proline biosynthesis, glutamate => proline (M00015)
  Threonine biosynthesis, aspartate => homoserine => threonine (M00018)
  Isoleucine biosynthesis, threonine => 2-oxobutanoate => isoleucine (M00570)
  Leucine biosynthesis, 2-oxoisovalerate => 2-oxoisocaproate (M00432)
  Arginine biosynthesis, ornithine => arginine (M00844)
